L-tyrosine degradation II in an organism or community that the file does not name
Subsystem of BL7 (wtscott31/megasphaera-mjr8396c-gem), a genome-scale metabolic model of an organism or community that the file does not name. It holds 12 reactions and 1 gene.

reaction | equation | compartment | EC | gene rule | PMID
methionine aminotransferase | L-Tyrosine + 4-methylthio 2-oxobutyrate <=> L-Methionine + p-hydroxyphenylpyruvate | cytosol | 2.6.1.1, 2.6.1.57, 2.6.1.5, 2.6.1.27 | APHX01000084_1_1 | -
2-keto-4-methylthiobutyrate transamination | L-Glutamate + 4-methylthio 2-oxobutyrate <=> 2-Oxoglutarate + L-Methionine | cytosol | 2.6.1.1, 2.6.1.57, 2.6.1.27 | APHX01000084_1_1 | -
L-Aspartate:2-oxoglutarate aminotransferase | 2-Oxoglutarate + L-Aspartate <=> L-Glutamate + Oxaloacetate | cytosol | 2.6.1.1, 2.6.1.57, 2.6.1.27 | APHX01000084_1_1 | -
L-Tryptophan:2-oxoglutarate aminotransferase | 2-Oxoglutarate + L-Tryptophan <=> L-Glutamate + Indolepyruvate | cytosol | 2.6.1.1, 2.6.1.57, 2.6.1.27 | APHX01000084_1_1 | -
L-Phenylalanine:2-oxoglutarate aminotransferase | 2-Oxoglutarate + L-Phenylalanine <=> L-Glutamate + Phenylpyruvate | cytosol | 2.6.1.1, 2.6.1.57, 2.6.1.27 | APHX01000084_1_1 | -
L-Tyrosine:2-oxoglutarate aminotransferase | 2-Oxoglutarate + L-Tyrosine <=> L-Glutamate + p-hydroxyphenylpyruvate | cytosol | 2.6.1.1, 2.6.1.57, 2.6.1.27 | APHX01000084_1_1 | -
L-Cysteine:2-oxoglutarate aminotransferase | 2-Oxoglutarate + L-Cysteine <=> L-Glutamate + Mercaptopyruvate | cytosol | 2.6.1.1, 2.6.1.57, 2.6.1.27 | APHX01000084_1_1 | -
L-Cysteate:2-oxoglutarate aminotransferase | 2-Oxoglutarate + L-Cysteate <=> L-Glutamate + 3-Sulfopyruvate | cytosol | 2.6.1.1, 2.6.1.57, 2.6.1.27 | APHX01000084_1_1 | -
3-Sulfino-L-alanine:2-oxoglutarate aminotransferase | 2-Oxoglutarate + 3-Sulfinoalanine <=> L-Glutamate + 3-Sulfinopyruvate | cytosol | 2.6.1.1, 2.6.1.57, 2.6.1.27 | APHX01000084_1_1 | -
5-Hydroxy-L-tryptophan:2-oxoglutarate aminotransferase | 2-Oxoglutarate + 5-Hydroxy-L-tryptophan <=> L-Glutamate + 5-Hydroxyindolepyruvate | cytosol | 2.6.1.1, 2.6.1.57, 2.6.1.27 | APHX01000084_1_1 | -
L-erythro-4-Hydroxyglutamate:2-oxoglutarate aminotransferase | 2-Oxoglutarate + (2S,4R)-2-amino-4-hydroxypentanedioate <=> L-Glutamate + (2R)-2-hydroxy-4-oxopentanedioate | cytosol | 2.6.1.1, 2.6.1.57, 2.6.1.27 | APHX01000084_1_1 | -
L-arogenate:2-oxoglutarate aminotransferase | Oxaloacetate + Pretyrosine <=> L-Aspartate + Prephenate | cytosol | 2.6.1.1, 2.6.1.57, 2.6.1.27 | APHX01000084_1_1 | -